One subsystem of iRJ1321_auto (svooss/iSO1949_N_oceanica-GEM), a genome-scale metabolic model of an organism or community that the file does not name: 9 reactions and 16 genes.

- NAD+ + myo-Inositol ⇌ H+ + Reduced nicotinamide adenine dinucleotide + scyllo-Inosose in the cytoplasm. inositol 2-dehydrogenase (EC 1.1.1.18), encoded by Naga_100942g1 or Naga_100011g17 or Naga_101197g1 or Naga_100020g47.
- NAD+ + dTDP-L-rhamnose ⇌ H+ + Reduced nicotinamide adenine dinucleotide + dTDP-4-oxo-6-deoxy-D-glucose in the cytoplasm. dtdp-l-rhamnose synthetase (EC 1.1.1.-), encoded by Naga_100199g4.
- dTDP-4-oxo-6-deoxy-D-glucose → dTDP-4-dehydro-beta-L-rhamnose in the cytoplasm. dtdp-4-dehydrorhamnose 3,5-epimerase (EC 5.1.3.13), encoded by Naga_100199g4.
- H+ + Reduced nicotinamide adenine dinucleotide phosphate + dTDP-4-dehydro-beta-L-rhamnose → NADP+ + dTDP-L-rhamnose in the cytoplasm. dtdp-4-dehydrorhamnose reductase (EC 1.1.1.133), encoded by Naga_100036g45 or Naga_100014g19 or Naga_100012g46 or Naga_100463g6 or Naga_100982g2 or Naga_100008g94 or Naga_100002g174 or Naga_100013g37 or Naga_100199g4.
- NAD+ + myo-Inositol ⇌ H+ + Reduced nicotinamide adenine dinucleotide + scyllo-Inosose in the chloroplast. inositol 2-dehydrogenase (EC 1.1.1.18), encoded by Naga_100942g1 or Naga_100011g17 or Naga_101197g1 or Naga_100020g47.
- NAD+ + myo-Inositol ⇌ H+ + Reduced nicotinamide adenine dinucleotide + scyllo-Inosose in the mitochondrion. inositol 2-dehydrogenase (EC 1.1.1.18), encoded by Naga_100942g1 or Naga_100011g17 or Naga_101197g1 or Naga_100020g47.
- H+ + D-Glucose 1-phosphate + Deoxythymidine triphosphate → Diphosphate + dTDP-D-glucose in the cytoplasm. glucose-1-phosphate thymidylyltransferase (EC 2.7.7.24), no gene assigned.
- dTDP-D-glucose → H2O + dTDP-4-oxo-6-deoxy-D-glucose in the cytoplasm. dtdp-glucose 4,6-dehydratase (EC 4.2.1.46), encoded by Naga_100248g1 or Naga_100982g2 or Naga_100008g94 or Naga_100002g174 or Naga_100013g37.
- alpha-d-glucose 6-phosphate → D-myo-Inositol 3-phosphate in the cytoplasm. inositol-3-phosphate synthase (EC 5.5.1.4), encoded by Naga_100024g61 or Naga_100305g6.

Subsystem: Biosynthesis of other secondary metabolites: Streptomycin biosynthesis